Lreu_draft_3 (Lactobacillus_reuteri_MM41A_GEM): Nucleotide Salvage Pathway
Organism: Limosilactobacillus reuteri
89 reactions and 73 genes.
The model file names no subsystems; reactions are grouped by the subsystem or pathway that their identifiers have in BiGG, VMH, KEGG or MetaCyc, so a group may be only a fragment of its pathway.

- AMP + ATP <=> 2 ADP in the cytosol. Adenylate kinase (EC 2.7.4.3), encoded by MBLCLPDI_01614. Rhea 12973, 12974; KEGG R00127; MetaNetX MNXR95450.
- AMP + GTP <=> ADP + GDP in the cytosol. Adentylate kinase (GTP) (EC 2.7.4.10, 2.7.4.4), encoded by MBLCLPDI_01614. Rhea 29863, 29864; MetaNetX MNXR95452.
- AMP + ITP <=> ADP + IDP in the cytosol. Adentylate kinase (ITP), encoded by MBLCLPDI_01614. Rhea 29867, 29868; MetaNetX MNXR95453.
- ADPribose + H2O => AMP + 2 H+ + Alpha-D-Ribose 5-phosphate in the cytosol. ADPribose diphosphatase (EC 3.6.1.13), encoded by (MBLCLPDI_00682 or LLMG_RS10755_missing) or (lp_1790_missing or lp_2762_missing or MBLCLPDI_00682). MetaNetX MNXR95480.
- 2 ATP + H+ => P1,P4-Bis(5'-adenosyl) tetraphosphate + Diphosphate in the cytosol. Ap4A synthetase (EC 2.7.7.-), encoded by MBLCLPDI_00289. Rhea 34935, 34936; MetaNetX MNXR95858.
- P1,P4-Bis(5'-adenosyl) tetraphosphate + H2O => 2 ADP + 2 H+ in the cytosol. bis(5'-nucleosyl)-tetraphosphatase (EC 3.6.1.41), encoded by MBLCLPDI_01205. Rhea 24252, 24253; KEGG R00125; MetaNetX MNXR95856.
- Cytosine + H2O + H+ => Ammonium + Uracil in the cytosol. Cytosine deaminase (EC 3.5.4.1), encoded by (MBLCLPDI_00354) or (MBLCLPDI_00276). Rhea 20605, 20606; KEGG R00974; MetaNetX MNXR96927.
- 5,6-dihydrouracil + NAD+ <=> H+ + NADH + Uracil in the cytosol. Dihydrouracil dehydrogenase (NAD) (EC 1.3.1.1), encoded by MBLCLPDI_01446 and MBLCLPDI_01447. Rhea 20189, 20190; KEGG R00977; MetaNetX MNXR97816.
- Deoxyuridine + Phosphate <=> 2-Deoxy-D-ribose 1-phosphate + Uracil in the cytosol. Deoxyuridine phosphorylase (EC 2.4.2.1, 2.4.2.2, 2.4.2.3, 2.4.2.4), encoded by MBLCLPDI_00119 or MBLCLPDI_00120. Rhea 22824, 22825; KEGG R02484; MetaNetX MNXR97818.
- Deoxyadenosine + Phosphate <=> 2-Deoxy-D-ribose 1-phosphate + Adenine in the cytosol. Purine-nucleoside phosphorylase (Deoxyadenosine) (EC 2.4.2.1), encoded by MBLCLPDI_00120. Rhea 27742, 27743; KEGG R02557; MetaNetX MNXR103344.
- Deoxyguanosine + Phosphate <=> 2-Deoxy-D-ribose 1-phosphate + Guanine in the cytosol. Purine-nucleoside phosphorylase (Deoxyguanosine) (EC 2.4.2.1, 2.4.2.4), encoded by b2407_missing or MBLCLPDI_00120. Rhea 27738, 27739; KEGG R01969; MetaNetX MNXR103346.
- Deoxyinosine + Phosphate <=> 2-Deoxy-D-ribose 1-phosphate + Hypoxanthine in the cytosol. Purine-nucleoside phosphorylase (Deoxyinosine) (EC 2.4.2.1, 2.4.2.4), encoded by MBLCLPDI_00120 or b2407_missing. Rhea 27750, 27751; KEGG R02748; MetaNetX MNXR103348.
- Phosphate + Thymidine <=> 2-Deoxy-D-ribose 1-phosphate + Thymine in the cytosol. Thymidine phosphorylase (EC 2.4.2.2, 2.4.2.4), encoded by MBLCLPDI_00119. Rhea 16037, 16038; KEGG R01570; MetaNetX MNXR104887.
- Hypoxanthine + 5-Phospho-alpha-D-ribose 1-diphosphate => IMP + Diphosphate in the cytosol. Hypoxanthine phosphoribosyltransferase (Hypoxanthine) (EC 2.4.2.8), encoded by (LLMG_RS05050_missing or MBLCLPDI_00285) or (b0238_missing or MBLCLPDI_02089). Rhea 17973, 17974; KEGG R01132; MetaNetX MNXR100752.
- H2O + IMP => Inosine + Phosphate in the cytosol. 5'-nucleotidase (IMP) (EC 3.1.3.5, 3.1.3.99), encoded by MBLCLPDI_01158. Rhea 27718, 27719; KEGG R01126; MetaNetX MNXR102030.
- H2O + Inosine => Hypoxanthine + D-Ribose in the cytosol. Inosine hydrolase (EC 3.2.2.1, 3.2.2.2, 3.2.2.8), encoded by MBLCLPDI_01814 or lp_2825_missing or MBLCLPDI_00108. Rhea 16657, 16658; KEGG R01770; MetaNetX MNXR100844.
- Inosine + Phosphate <=> Hypoxanthine + Alpha-D-Ribose 1-phosphate in the cytosol. Purine-nucleoside phosphorylase (Inosine) (EC 2.4.2.1, 2.4.2.15), encoded by b2407_missing or MBLCLPDI_00120. Rhea 27646, 27647; KEGG R01863; MetaNetX MNXR103347.
- Adenosine + Phosphate <=> Adenine + Alpha-D-Ribose 1-phosphate in the cytosol. Purine-nucleoside phosphorylase (Adenosine) (EC 2.4.2.1), encoded by MBLCLPDI_00120. Rhea 27642, 27643; KEGG R01561; MetaNetX MNXR103343.
- Adenine + 5-Phospho-alpha-D-ribose 1-diphosphate => AMP + Diphosphate in the cytosol. adenine phosphoribosyltransferase (EC 2.4.2.7, 2.4.2.8), encoded by MBLCLPDI_00285 or MBLCLPDI_02089. Rhea 16609, 16610; KEGG R00190; MetaNetX MNXR95482.
- Guanosine + Phosphate <=> Guanine + Alpha-D-Ribose 1-phosphate in the cytosol. Purine-nucleoside phosphorylase (Guanosine) (EC 2.4.2.1, 2.4.2.15), encoded by b2407_missing or MBLCLPDI_00120. Rhea 13233, 13234; KEGG R02147; MetaNetX MNXR103345.
- Guanine + 5-Phospho-alpha-D-ribose 1-diphosphate => GMP + Diphosphate in the cytosol. Guanine phosphoribosyltransferase (EC 2.4.2.22, 2.4.2.7, 2.4.2.8), encoded by (LLMG_RS05050_missing or MBLCLPDI_00285) or (MBLCLPDI_02089 or b0238_missing). Rhea 25424, 25425; KEGG R01229; MetaNetX MNXR100409.
- ATP + GMP <=> ADP + GDP in the cytosol. Guanylate kinase (GMP:ATP) (EC 2.7.4.8), encoded by MBLCLPDI_01308 or MBLCLPDI_01794. Rhea 20780, 20781; KEGG R00332; MetaNetX MNXR100144.
- GMP + H2O => Guanosine + Phosphate in the cytosol. 5'-nucleotidase (GMP) (EC 3.1.3.5), encoded by (b2361_missing or b2744_missing or b3399_missing or MBLCLPDI_00614) or (MBLCLPDI_01158). Rhea 27714, 27715; KEGG R01227; MetaNetX MNXR100381.
- Phosphate + Xanthosine <=> Alpha-D-Ribose 1-phosphate + Xanthine in the cytosol. Purine-nucleoside phosphorylase (Xanthosine) (EC 2.4.2.-, 2.4.2.1), encoded by MBLCLPDI_00120. Rhea 27638, 27639; KEGG R02297; MetaNetX MNXR103349.
- Phosphate + Uridine <=> Alpha-D-Ribose 1-phosphate + Uracil in the cytosol. pyrimidine-nucleoside phosphorylase (uracil) (EC 2.4.2.2, 2.4.2.3), encoded by MBLCLPDI_00119.
- 5-Phospho-alpha-D-ribose 1-diphosphate + Uracil => Diphosphate + UMP in the cytosol. Uracil phosphoribosyltransferase (EC 2.4.2.9), encoded by MBLCLPDI_00505. Rhea 13017, 13018; KEGG R00966; MetaNetX MNXR105142.
- H2O + UMP => Phosphate + Uridine in the cytosol. 5'-nucleotidase (UMP) (EC 3.1.3.5), encoded by (b4374_missing or b2744_missing or MBLCLPDI_00614) or (MBLCLPDI_01158). Rhea 29359, 29360; KEGG R00963; MetaNetX MNXR102032.
- ATP + Uridine => ADP + H+ + UMP in the cytosol. Uridine kinase  ATPUridine (EC 2.7.1.213, 2.7.1.48), encoded by MBLCLPDI_01350. Rhea 16825, 16826; KEGG R00964; MetaNetX MNXR105162.
- ATP + UMP => ADP + UDP in the cytosol. UMP kinase (EC 2.7.4.14, 2.7.4.22, 2.7.4.4), encoded by MBLCLPDI_00850 or MBLCLPDI_00771. Rhea 24400, 24401; KEGG R00158; MetaNetX MNXR105118.
- GTP + Uridine => GDP + H+ + UMP in the cytosol. Uridine kinase (GTP:Uridine) (EC 2.7.1.48), encoded by MBLCLPDI_01350. Rhea 27650, 27651; KEGG R00968; MetaNetX MNXR105163.
- 5-Phospho-alpha-D-ribose 1-diphosphate + Xanthine => Diphosphate + Xanthosine 5'-phosphate in the cytosol. Xanthine phosphoribosyltransferase (EC 2.4.2.22, 2.4.2.8), encoded by MBLCLPDI_01599. Rhea 10800, 10801; KEGG R02142; MetaNetX MNXR105243.
- H2O + Xanthosine 5'-phosphate => Phosphate + Xanthosine in the cytosol. 5'-nucleotidase (XMP) (EC 3.1.3.5), encoded by MBLCLPDI_01158. Rhea 28530, 28531; KEGG R02719; MetaNetX MNXR102029.
- H2O + Xanthosine => D-Ribose + Xanthine in the cytosol. Xanthosine hydrolase (EC 3.2.2.1), encoded by MBLCLPDI_01814 or lp_2825_missing or MBLCLPDI_00108. Rhea 27994, 27995; KEGG R02143; MetaNetX MNXR105245.
- ATP + CMP <=> ADP + CDP in the cytosol. Cytidylate kinase (CMP) (EC 2.7.4.14, 2.7.4.25), encoded by MBLCLPDI_00850. Rhea 11600, 11601; KEGG R00512; MetaNetX MNXR97047.
- ATP + CDP <=> ADP + CTP in the cytosol. Nucleoside-diphosphate kinase (ATP:CDP) (EC 2.7.4.6), encoded by (MBLCLPDI_00839) or (MBLCLPDI_00219 or MBLCLPDI_01614). Rhea 25237, 25238; KEGG R00570; MetaNetX MNXR101936.
- CTP + H2O => CDP + H+ + Phosphate in the cytosol. Nucleoside-triphosphatase (CTP) (EC 3.6.1.15, 3.6.1.5), encoded by MBLCLPDI_01300. Rhea 29387, 29388; KEGG R00569; MetaNetX MNXR102045.
- CDP + Reduced thioredoxin => DCDP + H2O + Oxidized thioredoxin in the cytosol. Ribonucleoside-diphosphate reductase (CDP) (EC 1.17.4.1), encoded by MBLCLPDI_00352 and MBLCLPDI_00351. KEGG R02024; MetaNetX MNXR104064.
- ATP + DCMP <=> ADP + DCDP in the cytosol. Cytidylate kinase (dCMP) (EC 2.7.4.13, 2.7.4.14, 2.7.4.25), encoded by MBLCLPDI_00850. Rhea 25094, 25095; KEGG R01665; MetaNetX MNXR97053.
- ATP + DCDP <=> ADP + DCTP in the cytosol. Nucleoside-diphosphate kinase (ATP:dCDP) (EC 2.7.4.6), encoded by MBLCLPDI_01614 or MBLCLPDI_00219. Rhea 27678, 27679; KEGG R02326; MetaNetX MNXR101939.
- CDP + Glutaredoxin (reduced) => DCDP + Glutaredoxin (oxidized) + H2O in the cytosol. Ribonucleoside-diphosphate reductase (CDP) (glutaredoxin), encoded by (MBLCLPDI_00351 and MBLCLPDI_00352 and b1064_missing) or (b0849_missing and MBLCLPDI_00351 and MBLCLPDI_00352) or (MBLCLPDI_00351 and MBLCLPDI_00352 and b3610_missing) or (MBLCLPDI_00351 and MBLCLPDI_00352 and b1654_missing). MetaNetX MNXR104065.
- CTP + Reduced thioredoxin => DCTP + H2O + Oxidized thioredoxin in the cytosol. Ribonucleoside triphosphate reductase  CTP (EC 1.17.4.2), encoded by ((LLMG_RS07755_missing or MBLCLPDI_01454) or (MBLCLPDI_01918 or MBLCLPDI_01454)) or (MBLCLPDI_01454 or MBLCLPDI_01011 or MBLCLPDI_01918). KEGG R02022; MetaNetX MNXR104076.
- CTP + 2 Flavodoxin reduced + 2 H+ => DCTP + 2 Flavodoxin semi oxidized + H2O in the cytosol. Ribonucleoside-triphosphate reductase (CTP) (flavodoxin), encoded by (b2895_missing and MBLCLPDI_01454) or (MBLCLPDI_01454 and b3924_missing and b0684_missing and MBLCLPDI_01453) or (MBLCLPDI_01454 and b3924_missing and b2895_missing and MBLCLPDI_01453) or (b0684_missing and MBLCLPDI_01454). MetaNetX MNXR104078.
- ATP + DAMP <=> ADP + DADP in the cytosol. Deoxyadenylate kinase (EC 2.7.4.11, 2.7.4.13, 2.7.4.3), encoded by MBLCLPDI_01614. Rhea 23100, 23101; KEGG R01547; MetaNetX MNXR96117.
- ATP + DADP <=> ADP + DATP in the cytosol. Nucleoside-diphosphate kinase (ATP:dADP) (EC 2.7.4.6), encoded by MBLCLPDI_01614 or MBLCLPDI_00219. Rhea 27674, 27675; KEGG R01137; MetaNetX MNXR101940.
- ATP + DGMP <=> ADP + DGDP in the cytosol. Deoxyguanylate kinase (dGMP:ATP) (EC 2.7.4.12, 2.7.4.13, 2.7.4.8), encoded by MBLCLPDI_01308. Rhea 12697, 12698; KEGG R02090; MetaNetX MNXR97320.
- ATP + DGDP <=> ADP + DGTP in the cytosol. Nucleoside-diphosphate kinase (ATP:dGDP) (EC 2.7.4.6), encoded by MBLCLPDI_01614 or MBLCLPDI_00219. Rhea 27690, 27691; KEGG R01857; MetaNetX MNXR96118.
- H+ + Malonate semialdehyde + NADPH => 3-Hydroxypropanoate + NADP+ in the cytosol. Malonic semialdehyde reductase (EC 1.1.1.-, 1.1.1.298), encoded by b1008_missing or MBLCLPDI_00742. Rhea 26438, 26439; KEGG R09289; MetaNetX MNXR101737.
- ATP + GDP <=> ADP + GTP in the cytosol. Nucleoside-diphosphate kinase (ATP:GDP) (EC 2.7.4.6), encoded by (MBLCLPDI_00839) or (MBLCLPDI_01614 or MBLCLPDI_00219). Rhea 27686, 27687; KEGG R00330; MetaNetX MNXR96119.
- ATP + UDP <=> ADP + UTP in the cytosol. Nucleoside-diphosphate kinase (ATP:UDP) (EC 2.7.4.6), encoded by MBLCLPDI_01614 or MBLCLPDI_00219. Rhea 25098, 25099; KEGG R00156; MetaNetX MNXR101935.
- Reduced thioredoxin + UTP => DUTP + H2O + Oxidized thioredoxin in the cytosol. Ribonucleoside triphosphate reductase  UTP (EC 1.17.4.2), encoded by ((LLMG_RS07755_missing or MBLCLPDI_01454) or (MBLCLPDI_01918 or MBLCLPDI_01454)) or (MBLCLPDI_01454 or MBLCLPDI_01011 or MBLCLPDI_01918). KEGG R02023; MetaNetX MNXR104079.
- DUTP + H2O => DUMP + H+ + Diphosphate in the cytosol. DUTP diphosphatase (EC 3.6.1.-, 3.6.1.23, 3.6.1.9), encoded by LLMG_RS04195_missing or MBLCLPDI_00327. Rhea 10248, 10249; KEGG R02100; MetaNetX MNXR97822.
- DUMP + H2O => Deoxyuridine + Phosphate in the cytosol. 5'-nucleotidase (dUMP) (EC 3.1.3.5, 3.1.3.89), encoded by MBLCLPDI_01158. Rhea 29355, 29356; KEGG R02102; MetaNetX MNXR102028.
- ATP + Deoxyuridine => ADP + DUMP + H+ in the cytosol. Deoxyuridine kinase (ATP:Deoxyuridine) (EC 2.7.1.145, 2.7.1.21), encoded by MBLCLPDI_00500. Rhea 28206, 28207; KEGG R02099; MetaNetX MNXR97817.
- DUMP + 5,10-Methylenetetrahydrofolate => 7,8-Dihydrofolate + DTMP in the cytosol. Thymidylate synthase (EC 2.1.1.45), encoded by MBLCLPDI_00857. Rhea 12104, 12105; KEGG R02101; MetaNetX MNXR104889.
- ATP + DTMP <=> ADP + DTDP in the cytosol. DTMP kinase (EC 2.7.4.12, 2.7.4.13, 2.7.4.9), encoded by MBLCLPDI_00359. Rhea 13517, 13518; KEGG R02094; MetaNetX MNXR97804.
- ATP + DTDP <=> ADP + DTTP in the cytosol. Nucleoside-diphosphate kinase (ATP:dTDP) (EC 2.7.4.6), encoded by MBLCLPDI_01614 or MBLCLPDI_00219. Rhea 27682, 27683; KEGG R02093; MetaNetX MNXR101937.
- DTMP + H2O => Phosphate + Thymidine in the cytosol. 5'-nucleotidase (dTMP) (EC 3.1.3.35, 3.1.3.5, 3.1.3.89), encoded by MBLCLPDI_01158. Rhea 11080, 11081; KEGG R01569; MetaNetX MNXR102035.
- ATP + Thymidine => ADP + DTMP + H+ in the cytosol. Thymidine kinase (ATP:thymidine) (EC 2.7.1.145, 2.7.1.21), encoded by MBLCLPDI_00500. Rhea 19129, 19130; KEGG R01567; MetaNetX MNXR104885.
- ATP + DUMP => ADP + DUDP in the cytosol. Uridylate kinase (dUMP) (EC 2.7.4.13, 2.7.4.4, 2.7.4.9), encoded by (MBLCLPDI_00771) or (MBLCLPDI_00850). Rhea 30655, 30656; KEGG R02098; MetaNetX MNXR105160.
- ATP + DUDP <=> ADP + DUTP in the cytosol. Nucleoside-diphosphate kinase (ATP:dUDP) (EC 2.7.4.6), encoded by MBLCLPDI_01614 or MBLCLPDI_00219. Rhea 28582, 28583; KEGG R02331; MetaNetX MNXR101938.
- 2 Flavodoxin reduced + 2 H+ + UTP => DUTP + 2 Flavodoxin semi oxidized + H2O in the cytosol. Ribonucleoside-triphosphate reductase (UTP) (flavodoxin), encoded by (b0684_missing and MBLCLPDI_01454) or (MBLCLPDI_01454 and b3924_missing and b0684_missing and MBLCLPDI_01453) or (MBLCLPDI_01454 and b3924_missing and b2895_missing and MBLCLPDI_01453) or (b2895_missing and MBLCLPDI_01454). MetaNetX MNXR104081.
- ATP + H+ + Nicotinate D-ribonucleotide => Deamino-NAD+ + Diphosphate in the cytosol. Nicotinate-nucleotide adenylyltransferase (EC 2.7.7.1, 2.7.7.18), encoded by LLMG_RS01240_missing or MBLCLPDI_01370. Rhea 22860, 22861; KEGG R03005; MetaNetX MNXR101978.
- DCMP + H2O => Deoxycytidine + Phosphate in the cytosol. 5'-nucleotidase (dCMP) (EC 3.1.3.5, 3.1.3.89), encoded by MBLCLPDI_01158. Rhea 29363, 29364; KEGG R01664; MetaNetX MNXR102033.
- Deoxycytidine + H2O + H+ => Deoxyuridine + Ammonium in the cytosol. deoxycytidine deaminase (EC 3.5.4.5), encoded by MBLCLPDI_00726. Rhea 13433, 13434; KEGG R02485; MetaNetX MNXR97207.
- CMP + H2O => Cytidine + Phosphate in the cytosol. 5'-nucleotidase (CMP) (EC 3.1.3.5, 3.1.3.91), encoded by (b2744_missing or MBLCLPDI_00614) or (MBLCLPDI_01158). Rhea 29367, 29368; KEGG R00511; MetaNetX MNXR102034.
- Cytidine + H2O + H+ => Ammonium + Uridine in the cytosol. cytidine deaminase (EC 3.5.4.5), encoded by MBLCLPDI_00726. Rhea 16069, 16070; KEGG R01878; MetaNetX MNXR97039.
- ATP + Cytidine => ADP + CMP + H+ in the cytosol. ATP:cytidine 5'-phosphotransferase (EC 2.7.1.213, 2.7.1.48), encoded by MBLCLPDI_01350. Rhea 24674, 24675; KEGG R00513; MetaNetX MNXR97041.
- Cytidine + GTP => CMP + GDP + H+ in the cytosol. Cytidine kinase (GTP) (EC 2.7.1.213, 2.7.1.48), encoded by MBLCLPDI_01350. Rhea 28162, 28163; KEGG R00517; MetaNetX MNXR97042.
- DAMP + H2O => Deoxyadenosine + Phosphate in the cytosol. 5'-nucleotidase (dAMP) (EC 3.1.3.5, 3.1.3.89), encoded by MBLCLPDI_01158. Rhea 29371, 29372; KEGG R02088; MetaNetX MNXR102036.
- Deoxyadenosine + H2O + H+ => Deoxyinosine + Ammonium in the cytosol. Deoxyadenosine deaminase (EC 3.5.4.4), encoded by MBLCLPDI_00354. Rhea 28190, 28191; KEGG R02556; MetaNetX MNXR97076.
- AMP + H2O => Adenosine + Phosphate in the cytosol. 5'-nucleotidase (AMP) (EC 3.1.3.5), encoded by (b3399_missing or b2744_missing or b2361_missing or MBLCLPDI_00614) or (MBLCLPDI_01158). Rhea 29375, 29376; KEGG R00183; MetaNetX MNXR102037.
- Adenosine + H2O + H+ => Inosine + Ammonium in the cytosol. Adenosine deaminase (EC 3.5.4.4), encoded by MBLCLPDI_00354 or LLMG_RS01565_missing. Rhea 24408, 24409; KEGG R01560; MetaNetX MNXR95432.
- Adenosine + ATP => ADP + AMP + H+ in the cytosol. Adenosine kinase (EC 2.7.1.20, 2.7.1.74), encoded by MBLCLPDI_01614. Rhea 20824, 20825; KEGG R00185; MetaNetX MNXR95456.
- DGMP + H2O => Deoxyguanosine + Phosphate in the cytosol. 5'-nucleotidase (dGMP) (EC 3.1.3.5, 3.1.3.89), encoded by MBLCLPDI_01158. Rhea 29379, 29380; KEGG R01968; MetaNetX MNXR102038.
- H2O + ITP => H+ + IDP + Phosphate in the cytosol. Nucleoside-triphosphatase (ITP) (EC 3.6.1.-, 3.6.1.5), encoded by MBLCLPDI_01300 or b4394_missing. Rhea 28330, 28331; KEGG R00719; MetaNetX MNXR100892.
- GTP + H2O => GDP + H+ + Phosphate in the cytosol. Nucleoside-triphosphatase (GTP) (EC 3.6.1.15, 3.6.1.5, 3.6.5.1, 3.6.5.2, 3.6.5.3, 3.6.5.4, 3.6.5.5, 3.6.5.6), encoded by b3590_missing or b2918_missing or b4352_missing or MBLCLPDI_01300 or b2727_missing or b2173_missing or MBLCLPDI_01784. Rhea 19669, 19670; KEGG R00335; MetaNetX MNXR102043.
- DITP(4-) + H2O => DIMP + H+ + Diphosphate in the cytosol. Nucleoside triphosphate pyrophosphorylase (ditp) (EC 3.6.1.-, 3.6.1.66), encoded by MBLCLPDI_00592. Rhea 28342, 28343; KEGG R03531; MetaNetX MNXR102050.
- H2O + XTP => H+ + Diphosphate + Xanthosine 5'-phosphate in the cytosol. Nucleoside triphosphate pyrophosphorylase (xtp) (EC 3.6.1.-, 3.6.1.66), encoded by MBLCLPDI_00592. Rhea 28610, 28611; KEGG R02720; MetaNetX MNXR102051.
- H2O + ITP => H+ + IMP + Diphosphate in the cytosol. Nucleoside triphosphate pyrophosphorylase (itp) (EC 3.6.1.-, 3.6.1.8, 3.6.1.9), encoded by MBLCLPDI_00592. Rhea 29399, 29400; KEGG R00720; MetaNetX MNXR102056.
- ADP + Reduced thioredoxin => DADP + H2O + Oxidized thioredoxin in the cytosol. Ribonucleoside-diphosphate reductase (ADP) (EC 1.17.4.1), encoded by (MBLCLPDI_00351 and MBLCLPDI_00352 and MBLCLPDI_00589) or (MBLCLPDI_00351 and MBLCLPDI_00352 and MBLCLPDI_01387) or (MBLCLPDI_00351 and MBLCLPDI_00352 and MBLCLPDI_01983). KEGG R02017; MetaNetX MNXR104060.
- ADP + Glutaredoxin (reduced) => DADP + Glutaredoxin (oxidized) + H2O in the cytosol. Ribonucleoside-diphosphate reductase (ADP) (glutaredoxin), encoded by (b0849_missing and MBLCLPDI_00351 and MBLCLPDI_00352) or (MBLCLPDI_00351 and MBLCLPDI_00352 and b1064_missing) or (MBLCLPDI_00351 and MBLCLPDI_00352 and b3610_missing) or (MBLCLPDI_00351 and MBLCLPDI_00352 and b1654_missing). MetaNetX MNXR104061.
- GDP + Reduced thioredoxin => DGDP + H2O + Oxidized thioredoxin in the cytosol. Ribonucleoside-diphosphate reductase (GDP) (EC 1.17.4.1), encoded by MBLCLPDI_00352 and MBLCLPDI_00351. KEGG R02019; MetaNetX MNXR104062.
- GDP + Glutaredoxin (reduced) => DGDP + Glutaredoxin (oxidized) + H2O in the cytosol. Ribonucleoside-diphosphate reductase (GDP) (glutaredoxin), encoded by (MBLCLPDI_00351 and MBLCLPDI_00352 and b1654_missing) or (b0849_missing and MBLCLPDI_00351 and MBLCLPDI_00352) or (MBLCLPDI_00351 and MBLCLPDI_00352 and b1064_missing) or (MBLCLPDI_00351 and MBLCLPDI_00352 and b3610_missing). MetaNetX MNXR104063.
- Reduced thioredoxin + UDP => DUDP + H2O + Oxidized thioredoxin in the cytosol. Ribonucleoside-diphosphate reductase (UDP) (EC 1.17.4.1), encoded by (MBLCLPDI_00351 and MBLCLPDI_00352 and MBLCLPDI_00589) or (MBLCLPDI_00351 and MBLCLPDI_00352 and MBLCLPDI_01387) or (MBLCLPDI_00351 and MBLCLPDI_00352 and MBLCLPDI_01983). KEGG R02018; MetaNetX MNXR104066.
- Glutaredoxin (reduced) + UDP => DUDP + Glutaredoxin (oxidized) + H2O in the cytosol. Ribonucleoside-diphosphate reductase (UDP) (glutaredoxin), encoded by (MBLCLPDI_00351 and MBLCLPDI_00352 and b1654_missing) or (b0849_missing and MBLCLPDI_00351 and MBLCLPDI_00352) or (MBLCLPDI_00351 and MBLCLPDI_00352 and b3610_missing) or (MBLCLPDI_00351 and MBLCLPDI_00352 and b1064_missing). MetaNetX MNXR104067.
- ATP + Reduced thioredoxin => DATP + H2O + Oxidized thioredoxin in the cytosol. Ribonucleoside triphosphate reductase  ATP (EC 1.17.4.2), encoded by ((LLMG_RS07755_missing or MBLCLPDI_01454) or (MBLCLPDI_01918 or MBLCLPDI_01454)) or (MBLCLPDI_01454 or MBLCLPDI_01011 or MBLCLPDI_01918). KEGG R02014; MetaNetX MNXR104070.
- ATP + 2 Flavodoxin reduced + 2 H+ => DATP + 2 Flavodoxin semi oxidized + H2O in the cytosol. Ribonucleoside-triphosphate reductase (ATP) (flavodoxin), encoded by (b0684_missing and MBLCLPDI_01454) or (MBLCLPDI_01454 and b3924_missing and b0684_missing and MBLCLPDI_01453) or (MBLCLPDI_01454 and b3924_missing and b2895_missing and MBLCLPDI_01453) or (b2895_missing and MBLCLPDI_01454). MetaNetX MNXR104072.
- GTP + Reduced thioredoxin => DGTP + H2O + Oxidized thioredoxin in the cytosol. Ribonucleoside triphosphate reductase  GTP (EC 1.17.4.2), encoded by ((LLMG_RS07755_missing or MBLCLPDI_01454) or (MBLCLPDI_01918 or MBLCLPDI_01454)) or (MBLCLPDI_01454 or MBLCLPDI_01011 or MBLCLPDI_01918). KEGG R02020; MetaNetX MNXR104073.
- 2 Flavodoxin reduced + GTP + 2 H+ => DGTP + 2 Flavodoxin semi oxidized + H2O in the cytosol. Ribonucleoside-triphosphate reductase (GTP) (flavodoxin), encoded by (MBLCLPDI_01454 and b3924_missing and b0684_missing and MBLCLPDI_01453) or (MBLCLPDI_01454 and b3924_missing and b2895_missing and MBLCLPDI_01453) or (b2895_missing and MBLCLPDI_01454) or (b0684_missing and MBLCLPDI_01454). MetaNetX MNXR104075.